Lipopolysaccharide/O-antigen Biosynthesis in an organism or community that the file does not name
Subsystem of BiGG (Jingyi-Cai/OptME), a genome-scale metabolic model of an organism or community that the file does not name. It holds 11 reactions.
The model file names no subsystems; reactions are grouped by the subsystem or pathway that their identifiers have in BiGG, VMH, KEGG or MetaCyc, so a group may be only a fragment of its pathway.

- UDP-N-acetyl-D-mannosamine + Undecaprenyl diphospho N-acetyl-glucosamine -> H+ + UDP + Undecaprenyl-diphospho-N-acetylglucosamine-N-acetylmannosamine in the cytosol. UDP-N-acetyl-D-mannosamine transferase, no gene assigned.
- ATP [cytosol] + H2O [cytosol] + O-antigen oligosaccharide (Synechococcus elongatus 7942) [cytosol] -> ADP [cytosol] + H+ [cytosol] + O-antigen oligosaccharide (Synechococcus elongatus 7942) [compartment p] + Phosphate [cytosol]. O-antigen transport (periplasm), no gene assigned.
- Inner core oligosaccharide lipid A (Synechococcus elongatus 7942) + O-antigen oligosaccharide (Synechococcus elongatus 7942) -> O-antigen bound to core oligosaccharide lipid A (Synechococcus elongatus 7942) + H2O in the compartment p. O-antigen ligation (periplasm), no gene assigned.
- ATP [cytosol] + O-antigen bound to core oligosaccharide lipid A (Synechococcus elongatus 7942) [compartment p] + H2O [cytosol] -> ADP [cytosol] + O-antigen bound to core oligosaccharide lipid A (Synechococcus elongatus 7942) [extracellular space] + H+ [cytosol] + Phosphate [cytosol]. O-antigen LPS transport (extracellular), no gene assigned.
- R-3-hydroxypalmitoyl-[acyl-carrier protein] + UDP-N-acetyl-D-glucosamine -> Acyl carrier protein + UDP-3-O-(3-hydroxyhexadecanoyl)-N-acetylglucosamine in the cytosol. UDP-N-acetylglucosamine acyltransferase (Synechococcus elongatus 7942), no gene assigned.
- H2O + UDP-3-O-(3-hydroxyhexadecanoyl)-N-acetylglucosamine -> Acetate + UDP-3-O-(3-hydroxyhexadecanoyl)-D-glucosamine in the cytosol. UDP-3-O-acetylglucosamine deacetylase (Synechococcus elongatus 7942), no gene assigned.
- R-3-hydroxypalmitoyl-[acyl-carrier protein] + UDP-3-O-(3-hydroxyhexadecanoyl)-D-glucosamine -> Acyl carrier protein + H+ + UDP-2,3-bis(3-hydroxyhexadecanoyl)glucosamine in the cytosol. UDP-3-O-(3-hydroxypalmitoyl)glucosamine acyltransferase (Synechococcus elongatus 7942), no gene assigned.
- 2,3-Bis(3-hydroxyhexadecanoyl)-beta-D-glucosaminyl 1-phosphate + UDP-2,3-bis(3-hydroxyhexadecanoyl)glucosamine -> H+ + Lipid A Disaccharide (cyanobacterial) + UDP in the cytosol. Lipid A disaccaride synthase (Synechococcus elongatus 7942), no gene assigned.
- CMP-3-deoxy-D-manno-octulosonate + Lipid A Disaccharide (cyanobacterial) -> CMP + KDO-lipid IV A (Synechococcus elongatus 7942) in the cytosol. 3-deoxy-D-manno-octulosonic acid transferase, no gene assigned.
- H2O + UDP-2,3-bis(3-hydroxyhexadecanoyl)glucosamine -> 2 H+ + 2,3-Bis(3-hydroxyhexadecanoyl)-beta-D-glucosaminyl 1-phosphate + UMP in the cytosol. UDP-sugar hydrolase (Synechococcus elongatus 7942), no gene assigned.
- ATP [cytosol] + H2O [cytosol] + Inner core oligosaccharide lipid A (Synechococcus elongatus 7942) [cytosol] -> ADP [cytosol] + H+ [cytosol] + Inner core oligosaccharide lipid A (Synechococcus elongatus 7942) [compartment p] + Phosphate [cytosol]. Inner core lipid A transport (periplasm), no gene assigned.